Degradation of aromatic compounds - Streptococcus suis P1/7 (serotype 2)
KEGG pathway ssi01220
Organism: Streptococcus suis P1/7 (serotype 2) (Prokaryotes > Bacteria > Bacilli > Streptococcus)
Projected from a reference pathway through KEGG orthologs, so not all of it need apply to this organism.
Class: Pathway map

[Reactions]
2-Hydroxymuconate <=> gamma-Oxalocrotonate (R03966, EC 5.3.2.6). Catalysed by 4-oxalocrotonate tautomerase: SSU0786.
Acetaldehyde => Acetyl-CoA. Acetaldehyde + CoA + NAD+ <=> Acetyl-CoA + NADH + H+ (R00228, EC 1.2.1.10). Catalysed by acetaldehyde dehydrogenase / alcohol dehydrogenase: adhE (SSU0261).
2-Hydroxy-5-methyl-cis,cis-muconate <=> 2-Oxo-5-methyl-cis-muconate (R05389, EC 5.3.2.6). Catalysed by 4-oxalocrotonate tautomerase: SSU0786.
1-Hydroxymethylnaphthalene => 1-Naphthaldehyde. 1-Hydroxymethylnaphthalene + NAD+ <=> 1-Naphthaldehyde + NADH + H+ (R06917, EC 1.1.1.1). Catalysed by acetaldehyde dehydrogenase / alcohol dehydrogenase: adhE; alcohol dehydrogenase, propanol-preferring: adhP (SSU0260).
(2-Naphthyl)methanol => 2-Naphthaldehyde. (2-Naphthyl)methanol + NAD+ <=> 2-Naphthaldehyde + NADH + H+ (R06927, EC 1.1.1.1). Catalysed by acetaldehyde dehydrogenase / alcohol dehydrogenase: adhE; alcohol dehydrogenase, propanol-preferring: adhP.
